Pathway: Nucleotide metabolism - Pseudomonas fluorescens SBW25
KEGG pathway pfs01232
Organism: Pseudomonas fluorescens SBW25 (Prokaryotes > Bacteria > other Gammaproteobacteria > Pseudomonas)
Derived from the reference map by orthology, which does not show that the pathway is active here.
Class: Pathway map

Deoxyribonucleotide biosynthesis, ADP/GDP/CDP/UDP => dATP/dGTP/dCTP/dUTP (module M00053, complete in this genome):
1. ADP => dADP. dADP + Thioredoxin disulfide + H2O <=> Thioredoxin + ADP (R02017, EC 1.17.4.1). Catalysed by ribonucleoside-diphosphate reductase alpha chain: PFLU_4726; ribonucleoside-diphosphate reductase beta chain: PFLU_2783, PFLU_4768.
2. dADP <=> dATP. ATP + dADP <=> ADP + dATP (R01137, EC 2.7.4.6). Catalysed by nucleoside-diphosphate kinase: PFLU_5061.
3. New starting compound: GDP => dGDP. dGDP + Thioredoxin disulfide + H2O <=> GDP + Thioredoxin (R02019, EC 1.17.4.1). Catalysed by ribonucleoside-diphosphate reductase alpha chain: PFLU_4726; ribonucleoside-diphosphate reductase beta chain: PFLU_2783, PFLU_4768.
4. dGDP <=> dGTP. ATP + dGDP <=> ADP + dGTP (R01857, EC 2.7.4.6). Catalysed by nucleoside-diphosphate kinase: PFLU_5061.
5. New starting compound: CDP => dCDP. dCDP + Thioredoxin disulfide + H2O <=> Thioredoxin + CDP (R02024, EC 1.17.4.1). Catalysed by ribonucleoside-diphosphate reductase alpha chain: PFLU_4726; ribonucleoside-diphosphate reductase beta chain: PFLU_2783, PFLU_4768.
6. dCDP <=> dCTP. ATP + dCDP <=> ADP + dCTP (R02326, EC 2.7.4.6). Catalysed by nucleoside-diphosphate kinase: PFLU_5061.
7. New starting compound: UDP <=> dUDP. dUDP + Thioredoxin disulfide + H2O <=> Thioredoxin + UDP (R02018, EC 1.17.4.1). Catalysed by ribonucleoside-diphosphate reductase alpha chain: PFLU_4726; ribonucleoside-diphosphate reductase beta chain: PFLU_2783, PFLU_4768.
8. dUDP <=> dUTP. ATP + dUDP <=> ADP + dUTP (R02331, EC 2.7.4.6). Catalysed by nucleoside-diphosphate kinase: PFLU_5061.

Pyrimidine deoxyribonucleotide biosynthesis, UDP => dTTP (module M00938, complete in this genome):
1. UDP <=> dUDP. Reaction R02018 (PFLU_4726, PFLU_2783, PFLU_4768), as in step 7 of module M00053.
2. dUDP <=> dUTP. Reaction R02331 (PFLU_5061), as in step 8 of module M00053.
3. dUTP => dUMP. dUTP + H2O <=> dUMP + Diphosphate (R02100, EC 3.6.1.23). Catalysed by dUTP diphosphatase: dut (PFLU_5984).
4. dUMP => dTMP. dUMP + 5,10-Methylenetetrahydrofolate <=> Dihydrofolate + dTMP (R02101, EC 2.1.1.45). Catalysed by thymidylate synthase: thyA (PFLU_5815).
5. dTMP => dTDP. ATP + dTMP <=> ADP + dTDP (R02094, EC 2.7.4.9). Catalysed by dTMP kinase: PFLU_4700.
6. dTDP <=> dTTP. ATP + dTDP <=> ADP + dTTP (R02093, EC 2.7.4.6). Catalysed by nucleoside-diphosphate kinase: PFLU_5061.

Guanine ribonucleotide biosynthesis, IMP => GDP,GTP (module M00050, complete in this genome):
1. IMP => Xanthosine 5'-phosphate. IMP + NAD+ + H2O <=> Xanthosine 5'-phosphate + NADH + H+ (R01130, EC 1.1.1.205). Catalysed by IMP dehydrogenase: PFLU_5044.
2. Xanthosine 5'-phosphate => GMP. ATP + Xanthosine 5'-phosphate + Ammonia <=> AMP + Diphosphate + GMP (R01230, EC 6.3.5.2). Catalysed by GMP synthase (glutamine-hydrolysing): PFLU_5043. Alternatively: ATP + Xanthosine 5'-phosphate + L-Glutamine + H2O <=> AMP + Diphosphate + GMP + L-Glutamate (R01231, EC 6.3.5.2). Catalysed by GMP synthase (glutamine-hydrolysing): PFLU_5043.
3. GMP <=> GDP. ATP + GMP <=> ADP + GDP (R00332, EC 2.7.4.8). Catalysed by guanylate kinase: gmk (PFLU_5993).
4. GDP <=> GTP. ATP + GDP <=> ADP + GTP (R00330, EC 2.7.4.6). Catalysed by nucleoside-diphosphate kinase: PFLU_5061.

Pyrimidine ribonucleotide biosynthesis, UMP => UDP/UTP,CDP/CTP (module M00052, complete in this genome):
1. UMP <=> UDP. ATP + UMP <=> ADP + UDP (R00158, EC 2.7.4.22). Catalysed by uridylate kinase: pyrH (PFLU_1272).
2. UDP <=> UTP. ATP + UDP <=> ADP + UTP (R00156, EC 2.7.4.6). Catalysed by nucleoside-diphosphate kinase: PFLU_5061.
3. UTP => CTP. ATP + UTP + Ammonia <=> ADP + Orthophosphate + CTP (R00571, EC 6.3.4.2). Catalysed by CTP synthase: pyrG (PFLU_1289). Alternatively: ATP + UTP + L-Glutamine + H2O <=> ADP + Orthophosphate + CTP + L-Glutamate (R00573, EC 6.3.4.2). Catalysed by CTP synthase: pyrG.
4. CTP <=> CDP. ATP + CDP <=> ADP + CTP (R00570, EC 2.7.4.6). Catalysed by nucleoside-diphosphate kinase: PFLU_5061.

Adenine ribonucleotide degradation, AMP => Urate (module M00958, complete in this genome):
1. AMP => IMP. Reaction R00181. No gene is listed for this step.
2. IMP => Inosine. IMP + H2O <=> Inosine + Orthophosphate (R01126, EC 3.1.3.5, 3.1.3.-). Catalysed by 5'-nucleotidase: PFLU_1708; 5'/3'-nucleotidase: surE (PFLU_1299), PFLU_2214; GMP/IMP 5'-nucleotidase: PFLU_0282.
3. From the substrate of step 1: AMP => Adenosine. AMP + H2O <=> Adenosine + Orthophosphate (R00183, EC 3.1.3.5). Catalysed by 5'-nucleotidase: PFLU_1708; 5'/3'-nucleotidase: surE, PFLU_2214.
4. Adenosine => Inosine. Adenosine + H2O <=> Inosine + Ammonia (R01560, EC 3.5.4.4). Catalysed by purine-nucleoside/S-methyl-5'-thioadenosine phosphorylase / adenosine deaminase: PFLU_0781, PFLU_3394.
5. Inosine <=> Hypoxanthine. Inosine + Orthophosphate <=> Hypoxanthine + alpha-D-Ribose 1-phosphate (R01863, EC 2.4.2.1). Catalysed by purine-nucleoside/S-methyl-5'-thioadenosine phosphorylase / adenosine deaminase: PFLU_0781, PFLU_3394; purine/pyrimidine-nucleoside phosphorylase: PFLU_4399.
6. Hypoxanthine => Xanthine. Hypoxanthine + NAD+ + H2O <=> Xanthine + NADH + H+ (R01768, EC 1.17.1.4). Catalysed by xanthine dehydrogenase YagR molybdenum-binding subunit: PFLU_5348; xanthine dehydrogenase YagS FAD-binding subunit: PFLU_5349; xanthine dehydrogenase small subunit: PFLU_4592; xanthine dehydrogenase large subunit: PFLU_4593; xanthine dehydrogenase YagT iron-sulfur-binding subunit: PFLU_5350.
7. Xanthine => Urate. Xanthine + NAD+ + H2O <=> Urate + NADH + H+ (R02103, EC 1.17.1.4). Catalysed by xanthine dehydrogenase YagR molybdenum-binding subunit: PFLU_5348; xanthine dehydrogenase YagS FAD-binding subunit: PFLU_5349; xanthine dehydrogenase small subunit: PFLU_4592; xanthine dehydrogenase large subunit: PFLU_4593; xanthine dehydrogenase YagT iron-sulfur-binding subunit: PFLU_5350.

Adenine ribonucleotide biosynthesis, IMP => ADP,ATP (module M00049, complete in this genome):
1. IMP => N6-(1,2-Dicarboxyethyl)-AMP. GTP + IMP + L-Aspartate <=> GDP + Orthophosphate + N6-(1,2-Dicarboxyethyl)-AMP (R01135, EC 6.3.4.4). Catalysed by adenylosuccinate synthase: purA (PFLU_0525).
2. N6-(1,2-Dicarboxyethyl)-AMP => AMP. N6-(1,2-Dicarboxyethyl)-AMP <=> Fumarate + AMP (R01083, EC 4.3.2.2). Catalysed by adenylosuccinate lyase: PFLU_3813.
3. AMP <=> ADP. ATP + AMP <=> 2 ADP (R00127, EC 2.7.4.3). Catalysed by adenylate kinase: adk (PFLU_1240).
4. ADP <=> ATP. ATP + NDP <=> ADP + Nucleoside triphosphate (R00331, EC 2.7.4.6). Catalysed by nucleoside-diphosphate kinase: PFLU_5061.

Guanine ribonucleotide degradation, GMP => Urate (module M00959, complete in this genome):
1. GMP => Guanosine. GMP + H2O <=> Guanosine + Orthophosphate (R01227, EC 3.1.3.5, 3.1.3.-). Catalysed by 5'-nucleotidase: PFLU_1708; 5'/3'-nucleotidase: surE, PFLU_2214; GMP/IMP 5'-nucleotidase: PFLU_0282.
2. Guanosine <=> Guanine. Guanosine + Orthophosphate <=> Guanine + alpha-D-Ribose 1-phosphate (R02147, EC 2.4.2.1). Catalysed by purine-nucleoside/S-methyl-5'-thioadenosine phosphorylase / adenosine deaminase: PFLU_0781, PFLU_3394; purine/pyrimidine-nucleoside phosphorylase: PFLU_4399.
3. Guanine => Xanthine. Guanine + H2O <=> Xanthine + Ammonia (R01676, EC 3.5.4.3). Catalysed by guanine deaminase: PFLU_4595.
4. Xanthine => Urate. Reaction R02103 (PFLU_5348, PFLU_5349, PFLU_4592, PFLU_4593, PFLU_5350), as in step 7 of module M00958.

Further reactions:
AMP => Adenine. AMP + H2O <=> Adenine + D-Ribose 5-phosphate (R00182, EC 3.2.2.4). Catalysed by AMP nucleosidase: amn (PFLU_5396); pyrimidine/purine-5'-nucleotide nucleosidase: PFLU_1619.
Adenine <=> AMP. AMP + Diphosphate <=> Adenine + 5-Phospho-alpha-D-ribose 1-diphosphate (R00190, EC 2.4.2.7). Catalysed by adenine phosphoribosyltransferase: PFLU_4571.
Adenine => Hypoxanthine. Adenine + H2O <=> Hypoxanthine + Ammonia (R01244, EC 3.5.4.2). Catalysed by adenine deaminase: PFLU_0667.
Hypoxanthine => IMP. IMP + Diphosphate <=> Hypoxanthine + 5-Phospho-alpha-D-ribose 1-diphosphate (R01132, EC 2.4.2.8). Catalysed by hypoxanthine phosphoribosyltransferase: PFLU_0900.
dGTP => Deoxyguanosine. dGTP + H2O <=> Deoxyguanosine + Triphosphate (R01856, EC 3.1.5.1). Catalysed by dGTPase: PFLU_1742.
dGMP => Deoxyguanosine. dGMP + H2O <=> Deoxyguanosine + Orthophosphate (R01968, EC 3.1.3.5). Catalysed by 5'-nucleotidase: PFLU_1708; 5'/3'-nucleotidase: surE, PFLU_2214.
Guanine => GMP. GMP + Diphosphate <=> Guanine + 5-Phospho-alpha-D-ribose 1-diphosphate (R01229, EC 2.4.2.22, 2.4.2.8). Catalysed by hypoxanthine phosphoribosyltransferase: PFLU_0900; xanthine phosphoribosyltransferase: xpt (PFLU_5962).
dGMP <=> dGDP. ATP + dGMP <=> ADP + dGDP (R02090, EC 2.7.4.8). Catalysed by guanylate kinase: gmk.
CMP => Cytosine. CMP + H2O <=> Cytosine + D-Ribose 5-phosphate (R00510, EC 3.2.2.10). Catalysed by pyrimidine/purine-5'-nucleotide nucleosidase: PFLU_1619.
Cytosine => Uracil. Cytosine + H2O <=> Uracil + Ammonia (R00974, EC 3.5.4.1). Catalysed by cytosine/creatinine deaminase: codA (PFLU_2109).
Uracil => UMP. UMP + Diphosphate <=> Uracil + 5-Phospho-alpha-D-ribose 1-diphosphate (R00966, EC 2.4.2.9). Catalysed by uracil phosphoribosyltransferase: upp (PFLU_0899); pyrimidine operon attenuation protein / uracil phosphoribosyltransferase: pyrR (PFLU_5757).
UMP => Uridine. UMP + H2O <=> Uridine + Orthophosphate (R00963, EC 3.1.3.5). Catalysed by 5'-nucleotidase: PFLU_1708; 5'/3'-nucleotidase: surE, PFLU_2214.
UMP => Uracil. UMP + H2O <=> Uracil + D-Ribose 5-phosphate (R12955, EC 3.2.2.10). Catalysed by pyrimidine/purine-5'-nucleotide nucleosidase: PFLU_1619.
Uridine <=> Uracil. Uridine + Orthophosphate <=> Uracil + alpha-D-Ribose 1-phosphate (R01876, EC 2.4.2.2). Catalysed by purine/pyrimidine-nucleoside phosphorylase: PFLU_4399.
CMP => Cytidine. CMP + H2O <=> Cytidine + Orthophosphate (R00511, EC 3.1.3.5). Catalysed by 5'-nucleotidase: PFLU_1708; 5'/3'-nucleotidase: surE, PFLU_2214.
CMP <=> CDP. ATP + CMP <=> ADP + CDP (R00512, EC 2.7.4.25). Catalysed by CMP/dCMP kinase: cmk (PFLU_1648).
Cytidine <=> Cytosine. Cytidine + Orthophosphate <=> Cytosine + alpha-D-Ribose 1-phosphate (R02296, EC 2.4.2.2). Catalysed by purine/pyrimidine-nucleoside phosphorylase: PFLU_4399.
dUMP => dUDP. ATP + dUMP <=> ADP + dUDP (R02098, EC 2.7.4.9). Catalysed by dTMP kinase: PFLU_4700.
dUMP => Deoxyuridine. dUMP + H2O <=> Deoxyuridine + Orthophosphate (R02102, EC 3.1.3.5). Catalysed by 5'-nucleotidase: PFLU_1708; 5'/3'-nucleotidase: surE, PFLU_2214.
dCMP => Deoxycytidine. dCMP + H2O <=> Deoxycytidine + Orthophosphate (R01664, EC 3.1.3.5). Catalysed by 5'-nucleotidase: PFLU_1708; 5'/3'-nucleotidase: surE, PFLU_2214.
dCMP <=> dCDP. ATP + dCMP <=> ADP + dCDP (R01665, EC 2.7.4.25). Catalysed by CMP/dCMP kinase: cmk.
dCTP => dUTP. dCTP + H2O <=> dUTP + Ammonia (R02325, EC 3.5.4.13). Catalysed by dCTP deaminase: PFLU_1304.
dTMP => Thymidine. dTMP + H2O <=> Thymidine + Orthophosphate (R01569, EC 3.1.3.5). Catalysed by 5'-nucleotidase: PFLU_1708; 5'/3'-nucleotidase: surE, PFLU_2214.
dTMP => Thymine. dTMP + H2O <=> Thymine + 2-Deoxy-D-ribose 1-phosphate (R12956, EC 3.2.2.10). Catalysed by pyrimidine/purine-5'-nucleotide nucleosidase: PFLU_1619.
Thymidine <=> Thymine. Thymidine + Orthophosphate <=> Thymine + 2-Deoxy-D-ribose 1-phosphate (R01570, EC 2.4.2.2). Catalysed by purine/pyrimidine-nucleoside phosphorylase: PFLU_4399.
dTTP => dTMP. dTTP + H2O <=> dTMP + Diphosphate (R11323, EC 3.6.1.9, 3.6.1.-). Catalysed by nucleoside triphosphate diphosphatase: PFLU_4504; nucleoside triphosphate pyrophosphatase: PFLU_0866.
Adenosine <=> Adenine. Adenosine + Orthophosphate <=> Adenine + alpha-D-Ribose 1-phosphate (R01561, EC 2.4.2.1). Catalysed by purine-nucleoside/S-methyl-5'-thioadenosine phosphorylase / adenosine deaminase: PFLU_0781, PFLU_3394; purine/pyrimidine-nucleoside phosphorylase: PFLU_4399.
Xanthine => Xanthosine 5'-phosphate. Xanthosine 5'-phosphate + Diphosphate <=> Xanthine + 5-Phospho-alpha-D-ribose 1-diphosphate (R02142, EC 2.4.2.22, 2.4.2.8). Catalysed by hypoxanthine phosphoribosyltransferase: PFLU_0900; xanthine phosphoribosyltransferase: xpt.
Xanthosine 5'-phosphate => Xanthosine. Xanthosine 5'-phosphate + H2O <=> Xanthosine + Orthophosphate (R02719, EC 3.1.3.5). Catalysed by 5'-nucleotidase: PFLU_1708; 5'/3'-nucleotidase: surE, PFLU_2214.
Xanthosine <=> Xanthine. Xanthosine + Orthophosphate <=> Xanthine + alpha-D-Ribose 1-phosphate (R02297, EC 2.4.2.1). Catalysed by purine/pyrimidine-nucleoside phosphorylase: PFLU_4399.
ATP => AMP. ATP + H2O <=> AMP + Diphosphate (R00087, EC 3.6.1.9). Catalysed by nucleoside triphosphate diphosphatase: PFLU_4504.
GTP => GMP. GTP + H2O <=> GMP + Diphosphate (R00426, EC 3.6.1.9). Catalysed by nucleoside triphosphate diphosphatase: PFLU_4504.
UTP => UMP. UTP + H2O <=> UMP + Diphosphate (R00662, EC 3.6.1.9, 3.6.1.-). Catalysed by nucleoside triphosphate diphosphatase: PFLU_4504; nucleoside triphosphate pyrophosphatase: PFLU_0866; UTP pyrophosphatase: PFLU_5697.
CTP => CMP. CTP + H2O <=> CMP + Diphosphate (R00515, EC 3.6.1.9, 3.6.1.-). Catalysed by nucleoside triphosphate diphosphatase: PFLU_4504; nucleoside triphosphate pyrophosphatase: PFLU_0866.
XTP => Xanthosine 5'-phosphate. XTP + H2O <=> Xanthosine 5'-phosphate + Diphosphate (R02720, EC 3.6.1.66). Catalysed by XTP/dITP diphosphohydrolase: PFLU_5769.
dIDP <=> dITP. ATP + dIDP <=> ADP + dITP (R03530, EC 2.7.4.6). Catalysed by nucleoside-diphosphate kinase: PFLU_5061.
dITP => 2'-Deoxyinosine 5'-phosphate. dITP + H2O <=> 2'-Deoxyinosine 5'-phosphate + Diphosphate (R03531, EC 3.6.1.66). Catalysed by XTP/dITP diphosphohydrolase: PFLU_5769.
2'-Deoxyinosine 5'-phosphate => Deoxyinosine. 2'-Deoxyinosine 5'-phosphate + H2O <=> Deoxyinosine + Orthophosphate (R12958, EC 3.1.3.5). Catalysed by 5'-nucleotidase: PFLU_1708; 5'/3'-nucleotidase: surE, PFLU_2214.
IDP <=> ITP. ATP + IDP <=> ADP + ITP (R00722, EC 2.7.4.6). Catalysed by nucleoside-diphosphate kinase: PFLU_5061.
dAMP <=> dADP. ATP + dAMP <=> ADP + dADP (R01547, EC 2.7.4.3). Catalysed by adenylate kinase: adk.
dAMP => Deoxyadenosine. dAMP + H2O <=> Deoxyadenosine + Orthophosphate (R02088, EC 3.1.3.5). Catalysed by 5'-nucleotidase: PFLU_1708; 5'/3'-nucleotidase: surE, PFLU_2214.

Modules complete in this genome:
Adenine ribonucleotide biosynthesis, IMP => ADP,ATP (M00049)
Guanine ribonucleotide biosynthesis, IMP => GDP,GTP (M00050)
Pyrimidine ribonucleotide biosynthesis, UMP => UDP/UTP,CDP/CTP (M00052)
Deoxyribonucleotide biosynthesis, ADP/GDP/CDP/UDP => dATP/dGTP/dCTP/dUTP (M00053)
Pyrimidine deoxyribonucleotide biosynthesis, UDP => dTTP (M00938)
Guanine ribonucleotide degradation, GMP => Urate (M00959)
Adenine ribonucleotide degradation, AMP => Urate (M00958)
